Pathway: RNA polymerase - Mesomycoplasma hyopneumoniae 168
KEGG pathway mhn03020
Organism: Mesomycoplasma hyopneumoniae 168 (Prokaryotes > Bacteria > Mycoplasmatota > Mesomycoplasma)
Projected from a reference pathway through KEGG orthologs, so not all of it need apply to this organism.
Class: Genetic Information Processing > Transcription

Genes:
rpoB (MHP168_625): DNA-directed RNA polymerase subunit beta [K03043; EC 2.7.7.6]
rpoC (MHP168_624): DNA-directed RNA polymerase subunit beta [K03046; EC 2.7.7.6]
rpoA (MHP168_134): DNA-directed RNA polymerase subunit alpha [K03040; EC 2.7.7.6]
